Path2Models BMID000000142646: Benzoate degradation
Organism: Rivularia sp. PCC 7116
2 reactions and 2 genes.
The model assigns no subsystems; reactions are grouped by the KEGG pathway of their KEGG reaction, so a group may be only a fragment of its pathway. Arrows are two-way because the pipeline did not curate directions.

1. 4-Carboxymuconolactone carboxy-lyase (MNXR228_i), EC 4.1.1.44
   H(+) + 2-(carboxylatomethyl)-5-oxo-2,5-dihydro-2-furoate(2-) <=> CO(2) + 5-oxo-4,5-dihydro-2-furylacetate  (intracellular)
   Genes: Riv7116_4786

2. R03966 (MNXR59574_i), EC 5.3.2.-, 5.3.2.6
   (3E)-2-oxohex-3-enedioate <=> (3E)-2-oxohex-3-enedioate  (intracellular)
   Genes: Riv7116_6140